lane122s000601_bin.1.o (franciscozorrilla/soil_auxo): Alanine and Aspartate Metabolism
Organism: an organism or community that the file does not name
4 reactions and 5 genes.
The model file names no subsystems; reactions are grouped by the subsystem or pathway that their identifiers have in BiGG, VMH, KEGG or MetaCyc, so a group may be only a fragment of its pathway.

- L-Alanine <=> D-Alanine in the cytosol. Alanine racemase (EC 5.1.1.1), encoded by k141_521295_flag_1_multi_3_0000_len_1599_2. Rhea 20249, 20250; KEGG R00401; MetaNetX MNXR95693.
- 2-Oxoglutarate + L-Alanine <=> L-Glutamate + Pyruvate in the cytosol. L-alanine transaminase (EC 2.6.1.2), encoded by k141_185826_flag_1_multi_3_0000_len_2361_2 or k141_434485_flag_1_multi_3_0000_len_2443_3. Rhea 19453, 19454; KEGG R00258; MetaNetX MNXR95698.
- 2-Oxoglutarate + L-Aspartate <=> L-Glutamate + Oxaloacetate in the cytosol. Aspartate transaminase (EC 2.6.1.1), encoded by k141_52393_flag_1_multi_2_0000_len_1756_2. Rhea 21824, 21825; KEGG R00355; MetaNetX MNXR96079.
- L-Aspartate + ATP + L-Glutamine + H2O => AMP + L-Asparagine + L-Glutamate + H+ + Diphosphate in the cytosol. Asparagine synthase (glutamine-hydrolysing) (EC 6.3.5.4), encoded by k141_24740_flag_1_multi_3_0000_len_3634_1. Rhea 12228, 12229; KEGG R00578; MetaNetX MNXR96059.